Histidine metabolism in an organism or community that the file does not name
Subsystem of bin56_SPAdes_re-assembly_contigs.fa_assembly.RAST.mdl (vicru93/Community-scale-metabolic-modelling-in-AD), a genome-scale metabolic model of an organism or community that the file does not name. It holds 10 reactions.
The model file names no subsystems; reactions are grouped by the subsystem or pathway that their identifiers have in BiGG, VMH, KEGG or MetaCyc, so a group may be only a fragment of its pathway.

reaction | equation | compartment | EC | gene rule | PMID
rxn00789_c0: 1-(5-phospho-D-ribosyl)-ATP:diphosphate phospho-alpha-D-ribosyl-transferase | PRPP + ATP -> Phosphoribosyl-ATP + PPi + H+ | cytosol | 2.4.2.17 | - | -
rxn02834_c0: Phosphoribosyl-ATP pyrophosphohydrolase | H2O + Phosphoribosyl-ATP -> PPi + 2 H+ + Phosphoribosyl-AMP | cytosol | 3.6.1.31 | - | -
rxn02835_c0: 1-(5-phospho-D-ribosyl)-AMP 1,6-hydrolase | Phosphoribosyl-AMP + H2O -> phosphoribosylformiminoaicar-phosphate | cytosol | 3.5.4.19 | - | -
rxn03175_c0: N-(5'-Phospho-D-ribosylformimino)-5-amino-1- (5''-phospho-D-ribosyl)-4-imidazolecarboxamide ketol-isomerase | H+ + phosphoribosylformiminoaicar-phosphate -> phosphoribulosylformimino-AICAR-phosphate | cytosol | 5.3.1.16 | - | -
rxn03135_c0: Imidazole-glycerol-3-phosphate synthase | L-Glutamine + phosphoribulosylformimino-AICAR-phosphate -> D-erythro-imidazol-glycerol-phosphate + L-Glutamate + 2 H+ + AICAR | cytosol | 4.1.3.-, 2.4.2.-, 4.3.2.10 | - | -
rxn02320_c0: 5-Amino-2-oxopentanoate:2-oxoglutarate aminotransferase | imidazole acetol-phosphate + L-Glutamate -> L-histidinol-phosphate + 2-Oxoglutarate | cytosol | 2.6.1.9 | - | -
rxn02160_c0: L-Histidinol-phosphate phosphohydrolase | H2O + L-histidinol-phosphate -> L-Histidinol + Phosphate | cytosol | 3.1.3.15 | - | -
rxn02159_c0: L-Histidinol:NAD+ oxidoreductase | NAD + L-Histidinol -> L-Histidinal + NADH + H+ | cytosol | 1.1.1.23 | - | -
rxn00863_c0: L-Histidinal:NAD+ oxidoreductase | H2O + NAD + L-Histidinal -> NADH + 2 H+ + L-Histidine | cytosol | 1.1.1.23 | - | -
rxn02473_c0: D-erythro-1-(Imidazol-4-yl)glycerol 3-phosphate hydro-lyase | D-erythro-imidazol-glycerol-phosphate -> H2O + imidazole acetol-phosphate | cytosol | 4.2.1.19 | - | -